Histidine metabolism in Streptococcus agalactiae GB00601
Subsystem of AGORA2 Streptococcus agalactiae GB00601, a genome-scale metabolic model of Streptococcus agalactiae GB00601, version 2.01. It holds 13 reactions and 6 genes.

1. ATP phosphoribosyltransferase, EC 2.4.2.17
   ATP + 5-Phospho-alpha-D-ribose 1-diphosphate => Diphosphate + 1-(5-Phosphoribosyl)-ATP  (cytosol)
   MetaNetX MNXR68424

2. phosphoribosyl-ATP pyrophosphatase, EC 3.6.1.31
   H2O + 1-(5-Phosphoribosyl)-ATP => H+ + Diphosphate + 1-(5-Phosphoribosyl)-AMP  (cytosol)
   MetaNetX MNXR4426

3. phosphoribosyl-AMP cyclohydrolase, EC 3.5.4.19
   H2O + 1-(5-Phosphoribosyl)-AMP => 1-(5-Phosphoribosyl)-5-[(5-phosphoribosylamino)methylideneamino]imidazole-4-carboxamide  (cytosol)
   MetaNetX MNXR4424

4. 1-(5-phosphoribosyl)-5-[(5-phosphoribosylamino)methylideneamino)imidazole-4-carboxamide isomerase, EC 5.3.1.16
   1-(5-Phosphoribosyl)-5-[(5-phosphoribosylamino)methylideneamino]imidazole-4-carboxamide <=> 5-[(5-phospho-1-deoxyribulos-1-ylamino)methylideneamino]-1-(5-phosphoribosyl)imidazole-4-carboxamide  (cytosol)
   MetaNetX MNXR4439

5. Imidazole-glycerol-3-phosphate synthase, EC 2.4.2.-
   L-glutamine + 5-[(5-phospho-1-deoxyribulos-1-ylamino)methylideneamino]-1-(5-phosphoribosyl)imidazole-4-carboxamide => 5-Amino-1-(5-Phospho-D-ribosyl)imidazole-4-carboxamide + D-erythro-1-(Imidazol-4-yl)glycerol 3-phosphate + L-glutamate + H+  (cytosol)
   MetaNetX MNXR31741

6. imidazoleglycerol-phosphate dehydratase, EC 4.2.1.19
   D-erythro-1-(Imidazol-4-yl)glycerol 3-phosphate => H2O + 3-(Imidazol-4-yl)-2-oxopropyl phosphate  (cytosol)
   MetaNetX MNXR3090

7. Histidinol-phosphate aminotransferase (EC 2.6.1.9)
   2-Oxoglutarate + L-Histidinol phosphate <=> L-glutamate + 3-(Imidazol-4-yl)-2-oxopropyl phosphate  (cytosol)
   MetaNetX MNXR31722

8. formimidoylglutamase, EC 3.5.3.8
   N-Formimidoyl-L-glutamate + H2O + H+ => Formamide + L-glutamate  (cytosol)
   Genes: SAG0332_RS115905
   MetaNetX MNXR33152

9. histidinol-phosphatase, EC 3.1.3.15
   H2O + L-Histidinol phosphate => L-Histidinol + phosphate  (cytosol)
   Genes: 1154923.3.41_11.peg
   MetaNetX MNXR2969

10. histidinol dehydrogenase, EC 1.1.1.23
   H2O + L-Histidinol + 2 NAD+ => 3 H+ + L-histidine + 2 NADH  (cytosol)
   MetaNetX MNXR2968

11. Histidine Decarboxylase, EC 4.1.1.22, 4.1.1.28
   H+ + L-histidine => CO2 + Histamine  (cytosol)
   Genes: SAG0332_RS111370 or WP_000019277.1
   Rhea 20843; KEGG R01167; MetaNetX MNXR100581

12. Imidazole Acetaldeyde Dehydrogenase, EC 1.2.1.3
   H2O + imidazole-4-acetaldehyde + NAD+ => 2 H+ + imidazol-4-ylacetate + NADH  (cytosol)
   Genes: WP_000323650.1
   Rhea 31062; KEGG R04065; MetaNetX MNXR95745

13. N-Formyl-L-aspartate amidohydrolase
   H2O + N-Formyl-L-aspartate <=> L-aspartate + Formate  (cytosol)
   Genes: SAG0332_RS112960

Genes: SAG0332_RS115905, SAG0332_RS111370, WP_000019277.1, 1154923.3.41_11.peg, WP_000323650.1, SAG0332_RS112960